Pathway: Inositol phosphate metabolism - Marinobacter sp. NP-4(2019)
KEGG pathway manp00562
Organism: Marinobacter sp. NP-4(2019) (Prokaryotes > Bacteria > other Gammaproteobacteria > Marinobacter)
Projected from a reference pathway through KEGG orthologs, so not all of it need apply to this organism.
Class: Metabolism > Carbohydrate metabolism

Reactions
1D-myo-Inositol 3-phosphate => myo-Inositol. 1D-myo-Inositol 3-phosphate + H2O <=> myo-Inositol + Orthophosphate (R01187, EC 3.1.3.25). Catalysed by myo-inositol-1(or 4)-monophosphatase: EHN06_09195, EHN06_18015.
Inositol 1-phosphate => myo-Inositol. Inositol 1-phosphate + H2O <=> myo-Inositol + Orthophosphate (R01185, EC 3.1.3.25). Catalysed by myo-inositol-1(or 4)-monophosphatase: EHN06_09195, EHN06_18015.
3-Oxopropanoate => Acetyl-CoA. 3-Oxopropanoate + CoA + NAD+ <=> Acetyl-CoA + CO2 + NADH + H+ (R00705, EC 1.2.1.18, 1.2.1.27). Catalysed by malonate-semialdehyde dehydrogenase (acetylating) / methylmalonate-semialdehyde dehydrogenase: EHN06_02745, EHN06_06405.
3-Oxopropanoate => Acetyl-CoA. 3-Oxopropanoate + CoA + NADP+ <=> Acetyl-CoA + CO2 + NADPH + H+ (R00706, EC 1.2.1.18). Catalysed by malonate-semialdehyde dehydrogenase (acetylating) / methylmalonate-semialdehyde dehydrogenase: EHN06_02745, EHN06_06405.
Glycerone phosphate => D-Glyceraldehyde 3-phosphate. D-Glyceraldehyde 3-phosphate <=> Glycerone phosphate (R01015, EC 5.3.1.1). Catalysed by triosephosphate isomerase (TIM): EHN06_17175.
myo-Inositol 4-phosphate => myo-Inositol. myo-Inositol 4-phosphate + H2O <=> myo-Inositol + Orthophosphate (R01186, EC 3.1.3.25). Catalysed by myo-inositol-1(or 4)-monophosphatase: EHN06_09195, EHN06_18015.
